beta-Alanine Metabolism (SMP0439458)

Organism: Edwardsiella tarda ATCC 23685
Category: Metabolite Pathway / Metabolic
Propagated by homology from SMP0000915

Description
Beta-Alanine metabolism starts as a product of aspartate metabolism. Aspartate is decarboxylated by aspartate 1-decarboxylase, releasing carbon dioxide and beta-alanine. Beta-Alanine is then metabolized through a pantothenate synthease resulting in pantothenic acid. Pantothenic acid then undergoes phosphorylation through an ATP-driven pantothenate kinase, resulting in D-4-phosphopantothenate. Pantothenate, vitamin B5, is a precursor for synthesis of 4'-phosphopantetheine moiety of coenzyme A and acyl carrier protein. Plants and microorganisms can synthesize pantothenate de novo, but animals must obtain it from diet. Enzymes of beta-alanine metabolism are targets for anti-microbial drugs.